A KEGG organism pathway
Organism: Yersinia pestis Antiqua (biovar Antiqua) (Prokaryotes > Bacteria > Enterobacteria > Yersinia)
Derived from the reference map by orthology, which does not show that the pathway is active here.

[Reactions]
* sn-Glycerol 3-phosphate => 1-Acyl-sn-glycerol 3-phosphate. sn-Glycerol 3-phosphate + Acyl-CoA <=> 1-Acyl-sn-glycerol 3-phosphate + CoA (R00851, EC 2.3.1.15). Catalysed by glycerol-3-phosphate O-acyltransferase: YPA_3972.
* 1-Acyl-sn-glycerol 3-phosphate => Phosphatidate. Phosphatidate + CoA <=> 1-Acyl-sn-glycerol 3-phosphate + Acyl-CoA (R02241, EC 2.3.1.51). Catalysed by 1-acyl-sn-glycerol-3-phosphate acyltransferase: YPA_3119.
* Glycerol => sn-Glycerol 3-phosphate. ATP + Glycerol <=> ADP + sn-Glycerol 3-phosphate (R00847, EC 2.7.1.30). Catalysed by glycerol kinase: YPA_2832, YPA_3451.
* Acyl phosphate + sn-Glycerol 3-phosphate => 1-Acyl-sn-glycerol 3-phosphate. Acyl phosphate + sn-Glycerol 3-phosphate <=> 1-Acyl-sn-glycerol 3-phosphate + Orthophosphate (R12241, EC 2.3.1.275). Catalysed by acyl phosphate:glycerol-3-phosphate acyltransferase: YPA_3143.
* 1,2-Diacyl-sn-glycerol => Phosphatidate. ATP + 1,2-Diacyl-sn-glycerol <=> ADP + Phosphatidate (R02240, EC 2.7.1.107). Catalysed by diacylglycerol kinase (ATP): YPA_3971.
* Digalactosyl-diacylglycerol => 1,2-Diacyl-3-beta-D-galactosyl-sn-glycerol. Digalactosyl-diacylglycerol + H2O <=> 1,2-Diacyl-3-beta-D-galactosyl-sn-glycerol + D-Galactose (R04470, EC 3.2.1.22). Catalysed by alpha-galactosidase: YPA_0878.
* Glycerone => Glycerone phosphate. Phosphoenolpyruvate + Glycerone <=> Pyruvate + Glycerone phosphate (R01012, EC 2.7.1.121). Catalysed by phosphoenolpyruvate---glycerone phosphotransferase subunit DhaK: YPA_2794; phosphoenolpyruvate---glycerone phosphotransferase subunit DhaL: YPA_2795.
* D-Glycerate => 2-Phospho-D-glycerate. D-Glycerate + ATP <=> 2-Phospho-D-glycerate + ADP (R08572, EC 2.7.1.165). Catalysed by glycerate 2-kinase: YPA_3808.
* Acyl-[acyl-carrier protein] => Acyl phosphate. Acyl-[acyl-carrier protein] + Orthophosphate <=> Acyl phosphate + Acyl-carrier protein (R12240, EC 2.3.1.274). Catalysed by phosphate acyltransferase: YPA_1929.

The pathway described above: Glycerolipid metabolism - Yersinia pestis Antiqua (biovar Antiqua)
KEGG pathway ypa00561
Class: Metabolism > Lipid metabolism
